Valine, leucine and isoleucine degradation in Providencia rettgeri 2 (metagenomic species pangenome msp_0082c)
Subsystem of Gut microbiome atlas model msp_0082c, a genome-scale metabolic model of Providencia rettgeri 2 (metagenomic species pangenome msp_0082c). It holds 12 reactions.
The model file names no subsystems; reactions are grouped by the subsystem or pathway that their identifiers have in BiGG, VMH, KEGG or MetaCyc, so a group may be only a fragment of its pathway.

1. (R)-2-Methyl-3-oxopropanoyl-CoA CoA-carbonylmutase, EC 5.4.99.2
   L-methylmalonyl-CoA <=> Succinyl-CoA  (cytosol)

2. L-Leucine:2-oxoglutarate aminotransferase, EC 2.6.1.42, 2.6.1.6, 2.6.1.67
   2-Oxoglutarate + L-Leucine <=> L-Glutamate + 4MOP  (cytosol)

3. L-Valine:2-oxoglutarate aminotransferase, EC 2.6.1.42, 2.6.1.6
   2-Oxoglutarate + L-Valine <=> L-Glutamate + 3-Methyl-2-oxobutanoate  (cytosol)

4. L-Isoleucine:2-oxoglutarate aminotransferase, EC 2.6.1.42
   2-Oxoglutarate + L-Isoleucine <=> L-Glutamate + 3MOP  (cytosol)

5. rxn07434, EC 1.2.4.4
   TPP + H+ + 3MOP => CO2 + 2-Methyl-1-hydroxybutyl-TPP  (cytosol)

6. rxn07435, EC 1.2.4.4
   Lipoamide + 2-Methyl-1-hydroxybutyl-TPP => TPP + S-(2-Methylbutanoyl)-dihydrolipoamide-E  (cytosol)

7. rxn07430, EC 1.2.4.4
   TPP + H+ + 3-Methyl-2-oxobutanoate => CO2 + 2-Methyl-1-hydroxypropyl-TPP  (cytosol)

8. rxn07431, EC 1.2.4.4
   Lipoamide + 2-Methyl-1-hydroxypropyl-TPP => TPP + S-(2-Methylpropionyl)-dihydrolipoamide  (cytosol)

9. rxn07432, EC 1.2.4.4
   TPP + H+ + 4MOP => CO2 + 3-Methyl-1-hydroxybutyl-TPP  (cytosol)

10. rxn07433, EC 1.2.4.4
   Lipoamide + 3-Methyl-1-hydroxybutyl-TPP => TPP + S-(3-Methylbutanoyl)-dihydrolipoamide-E  (cytosol)

11. Propanoyl-CoA:carbon-dioxide ligase (ADP-forming), EC 6.4.1.3
   ATP + Propionyl-CoA + H2CO3 => ADP + Phosphate + H+ + D-methylmalonyl-CoA  (cytosol)

12. 3-Methylbutanoyl-CoA:(acceptor) 2,3-oxidoreductase, EC 1.3.99.3, 1.3.99.10
   FADH2 + Dimethylacryloyl-CoA => FAD + Isovaleryl-CoA  (cytosol)